# Metabolic pathways - Methanococcus maripaludis X1 (part 2 of 4)
KEGG pathway mmd01100
Organism: Methanococcus maripaludis X1 (Prokaryotes > Archaea > Methanobacteriota > Methanococcus)
Derived from the reference map by orthology, which does not show that the pathway is active here.

Pyrimidine ribonucleotide biosynthesis, UMP => UDP/UTP,CDP/CTP (module M00052, complete in this genome)
(4) CTP <=> CDP. ATP + CDP <=> ADP + CTP (R00570, EC 2.7.4.6). Catalysed by nucleoside-diphosphate kinase: GYY_01450.

Pentose phosphate pathway, non-oxidative phase, fructose-6P => ribose-5P (module M00007, complete in this genome)
(1) D-Fructose 6-phosphate + D-Glyceraldehyde 3-phosphate <=> D-Erythrose 4-phosphate + D-Xylulose 5-phosphate (R01067, EC 2.2.1.1). Catalysed by transketolase: GYY_06390, GYY_06400.
(2) D-Erythrose 4-phosphate + D-Fructose 6-phosphate <=> Sedoheptulose 7-phosphate + D-Glyceraldehyde 3-phosphate. Sedoheptulose 7-phosphate + D-Glyceraldehyde 3-phosphate <=> D-Erythrose 4-phosphate + D-Fructose 6-phosphate (R08575, EC 2.2.1.2). Catalysed by transaldolase: GYY_07365.
(3) Sedoheptulose 7-phosphate + D-Glyceraldehyde 3-phosphate <=> D-Ribose 5-phosphate + D-Xylulose 5-phosphate (R01641, EC 2.2.1.1). Catalysed by transketolase: GYY_06390, GYY_06400.
(4) D-Xylulose 5-phosphate <=> D-Ribulose 5-phosphate. D-Ribulose 5-phosphate <=> D-Xylulose 5-phosphate (R01529, EC 5.1.3.1). Catalysed by ribulose-phosphate 3-epimerase: GYY_06395.
(5) D-Ribulose 5-phosphate <=> D-Ribose 5-phosphate. D-Ribose 5-phosphate <=> D-Ribulose 5-phosphate (R01056, EC 5.3.1.6). Catalysed by ribose 5-phosphate isomerase A: GYY_06770.

Biotin biosynthesis, pimeloyl-ACP/CoA => biotin (module M00123, complete in this genome)
(1) Pimeloyl-[acyl-carrier protein] <=> 8-Amino-7-oxononanoate. Pimeloyl-[acyl-carrier protein] + L-Alanine <=> 8-Amino-7-oxononanoate + Acyl-carrier protein + CO2 (R10124, EC 2.3.1.47). Catalysed by 8-amino-7-oxononanoate synthase: GYY_08725.
(2) New starting compound: Pimeloyl-CoA <=> 8-Amino-7-oxononanoate. Pimeloyl-CoA + L-Alanine <=> 8-Amino-7-oxononanoate + CoA + CO2 (R03210, EC 2.3.1.47). Catalysed by 8-amino-7-oxononanoate synthase: GYY_08725.
(3) 8-Amino-7-oxononanoate <=> 7,8-Diaminononanoate. S-Adenosyl-L-methionine + 8-Amino-7-oxononanoate <=> S-Adenosyl-4-methylthio-2-oxobutanoate + 7,8-Diaminononanoate (R03231, EC 2.6.1.62). Catalysed by adenosylmethionine---8-amino-7-oxononanoate aminotransferase: GYY_05020.
(4) 7,8-Diaminononanoate <=> Dethiobiotin. ATP + 7,8-Diaminononanoate + CO2 <=> ADP + Orthophosphate + Dethiobiotin (R03182, EC 6.3.3.3). Catalysed by dethiobiotin synthetase: GYY_08720.
(5) Dethiobiotin <=> Biotin. Dethiobiotin + Sulfur donor + 2 S-Adenosyl-L-methionine + 2 e- + 2 H+ <=> Biotin + 2 L-Methionine + 2 5'-Deoxyadenosine (R01078, EC 2.8.1.6). Catalysed by biotin synthase: GYY_00640, GYY_07025.

Molybdenum cofactor biosynthesis, GTP => molybdenum cofactor (module M00880, complete in this genome)
(1) GTP <=> (8S)-3',8-Cyclo-7,8-dihydroguanosine 5'-triphosphate. GTP + S-Adenosyl-L-methionine + Reduced acceptor <=> (8S)-3',8-Cyclo-7,8-dihydroguanosine 5'-triphosphate + 5'-Deoxyadenosine + L-Methionine + Acceptor (R09394, EC 4.1.99.22). Catalysed by GTP 3',8-cyclase: moaA (GYY_03620).
(2) (8S)-3',8-Cyclo-7,8-dihydroguanosine 5'-triphosphate <=> Precursor Z. (8S)-3',8-Cyclo-7,8-dihydroguanosine 5'-triphosphate + H2O <=> Precursor Z + Diphosphate (R11372, EC 4.6.1.17). Catalysed by cyclic pyranopterin monophosphate synthase: GYY_06165.
(3) Precursor Z <=> Molybdopterin. Precursor Z + 2 Thiocarboxy-[sulfur-carrier protein] <=> Molybdopterin + 2 Sulfur-carrier protein (R09395, EC 2.8.1.12). Catalysed by molybdopterin synthase catalytic subunit: GYY_07010.
(4) Molybdopterin <=> Adenylated molybdopterin. ATP + Molybdopterin <=> Diphosphate + Adenylated molybdopterin (R09726, EC 2.7.7.75). Catalysed by molybdopterin adenylyltransferase: GYY_08260.
(5) Adenylated molybdopterin <=> Molybdoenzyme molybdenum cofactor. Adenylated molybdopterin + Molybdate <=> Molybdoenzyme molybdenum cofactor + AMP + H2O (R09735, EC 2.10.1.1). Catalysed by molybdopterin molybdotransferase: GYY_01025, GYY_03755, GYY_03940, GYY_08950.

Adenine ribonucleotide biosynthesis, IMP => ADP,ATP (module M00049, complete in this genome)
(1) IMP <=> N6-(1,2-Dicarboxyethyl)-AMP. GTP + IMP + L-Aspartate <=> GDP + Orthophosphate + N6-(1,2-Dicarboxyethyl)-AMP (R01135, EC 6.3.4.4). Catalysed by adenylosuccinate synthase: GYY_07995.
(2) N6-(1,2-Dicarboxyethyl)-AMP <=> AMP. N6-(1,2-Dicarboxyethyl)-AMP <=> Fumarate + AMP (R01083, EC 4.3.2.2). Catalysed by adenylosuccinate lyase: GYY_05680.
(3) AMP <=> ADP. ATP + AMP <=> 2 ADP (R00127, EC 2.7.4.3). Catalysed by adenylate kinase: GYY_05990; adenylate kinase: GYY_08515.
(4) ADP <=> ATP. ATP + NDP <=> ADP + Nucleoside triphosphate (R00331, EC 2.7.4.6). Catalysed by nucleoside-diphosphate kinase: GYY_01450.

Polyamine biosynthesis, arginine => agmatine => putrescine => spermidine (module M00133, complete in this genome)
(1) L-Arginine <=> Agmatine. L-Arginine <=> Agmatine + CO2 (R00566, EC 4.1.1.19). Catalysed by arginine decarboxylase: GYY_08765.
(2) Agmatine <=> Putrescine. Agmatine + H2O <=> Putrescine + Urea (R01157, EC 3.5.3.11). Catalysed by agmatinase: GYY_08780.
(3) New starting compound: S-Adenosyl-L-methionine <=> S-Adenosylmethioninamine. S-Adenosyl-L-methionine + H+ <=> S-Adenosylmethioninamine + CO2 (R00178, EC 4.1.1.50). Catalysed by S-adenosylmethionine decarboxylase: GYY_08770.
(4) S-Adenosylmethioninamine + Putrescine <=> Spermidine. S-Adenosylmethioninamine + Putrescine <=> 5'-Methylthioadenosine + Spermidine (R01920, EC 2.5.1.16). Catalysed by spermidine synthase: GYY_08775.

Isoleucine biosynthesis, pyruvate => 2-oxobutanoate (module M00535, complete in this genome)
(1) Pyruvate <=> (R)-2-Methylmalate. Acetyl-CoA + Pyruvate + H2O <=> (R)-2-Methylmalate + CoA (R07399, EC 2.3.3.21). Catalysed by (R)-citramalate synthase: GYY_05920.
(2) (R)-2-Methylmalate <=> 2-Methylmaleate. (R)-2-Methylmalate <=> 2-Methylmaleate + H2O (R03896, EC 4.2.1.35). Catalysed by 3-isopropylmalate/(R)-2-methylmalate dehydratase large subunit: GYY_06600; 3-isopropylmalate/(R)-2-methylmalate dehydratase small subunit: GYY_00690.
(3) 2-Methylmaleate <=> D-erythro-3-Methylmalate. 2-Methylmaleate + H2O <=> D-erythro-3-Methylmalate (R03898, EC 4.2.1.35). Catalysed by 3-isopropylmalate/(R)-2-methylmalate dehydratase large subunit: GYY_06600; 3-isopropylmalate/(R)-2-methylmalate dehydratase small subunit: GYY_00690.
(4) D-erythro-3-Methylmalate <=> 2-Oxobutanoate. 2-Oxobutanoate + CO2 + NADH + H+ <=> D-erythro-3-Methylmalate + NAD+ (R00994, EC 1.1.1.85). Catalysed by 3-isopropylmalate dehydrogenase: GYY_03785.

Leucine biosynthesis, 2-oxoisovalerate => 2-oxoisocaproate (module M00432, complete in this genome)
(1) 3-Methyl-2-oxobutanoic acid + Acetyl-CoA <=> alpha-Isopropylmalate. alpha-Isopropylmalate + CoA <=> Acetyl-CoA + 3-Methyl-2-oxobutanoic acid + H2O (R01213, EC 2.3.3.13). Catalysed by 2-isopropylmalate synthase: GYY_06150.
(2) alpha-Isopropylmalate => (2R,3S)-3-Isopropylmalate. alpha-Isopropylmalate <=> 2-Isopropylmaleate + H2O (R03968, EC 4.2.1.33). Catalysed by 3-isopropylmalate/(R)-2-methylmalate dehydratase large subunit: GYY_06600; 3-isopropylmalate/(R)-2-methylmalate dehydratase small subunit: GYY_00690. Then: (2R,3S)-3-Isopropylmalate <=> 2-Isopropylmaleate + H2O (R04001, EC 4.2.1.33). Catalysed by 3-isopropylmalate/(R)-2-methylmalate dehydratase large subunit: GYY_06600; 3-isopropylmalate/(R)-2-methylmalate dehydratase small subunit: GYY_00690.
(3) (2R,3S)-3-Isopropylmalate <=> 4-Methyl-2-oxopentanoate. (2R,3S)-3-Isopropylmalate + NAD+ <=> (2S)-2-Isopropyl-3-oxosuccinate + NADH + H+ (R04426, EC 1.1.1.85). Catalysed by 3-isopropylmalate dehydrogenase: GYY_03785. Then: 4-Methyl-2-oxopentanoate + CO2 <=> (2S)-2-Isopropyl-3-oxosuccinate (R01652). Non-enzymatic.

dTDP-L-Rha biosynthesis, Glc-1P => dTDP-L-Rha (module M00793, complete in this genome)
(1) D-Glucose 1-phosphate <=> dTDP-glucose. dTTP + D-Glucose 1-phosphate <=> Diphosphate + dTDP-glucose (R02328, EC 2.7.7.24). Catalysed by glucose-1-phosphate thymidylyltransferase: GYY_01860; UDP-N-acetylglucosamine diphosphorylase / glucose-1-phosphate thymidylyltransferase / UDP-N-acetylgalactosamine diphosphorylase / glucosamine-1-phosphate N-acetyltransferase / galactosamine-1-phosphate N-acetyltransferase: GYY_06215.
(2) dTDP-glucose <=> dTDP-4-oxo-6-deoxy-D-glucose. dTDP-glucose <=> dTDP-4-oxo-6-deoxy-D-glucose + H2O (R06513, EC 4.2.1.46). Catalysed by dTDP-glucose 4,6-dehydratase: GYY_01865.
(3) dTDP-4-oxo-6-deoxy-D-glucose <=> dTDP-4-dehydro-beta-L-rhamnose (R06514, EC 5.1.3.13). Catalysed by dTDP-4-dehydrorhamnose 3,5-epimerase: GYY_01855.
(4) dTDP-4-dehydro-beta-L-rhamnose <=> dTDP-L-rhamnose. dTDP-L-rhamnose + NADP+ <=> dTDP-4-dehydro-beta-L-rhamnose + NADPH + H+ (R02777, EC 1.1.1.133). Catalysed by dTDP-4-dehydrorhamnose reductase: GYY_01870.

UDP-GlcNAc biosynthesis, prokaryotes, Fru-6P => UDP-GlcNAc (module M00909, complete in this genome)
(1) D-Fructose 6-phosphate <=> D-Glucosamine 6-phosphate. L-Glutamine + D-Fructose 6-phosphate <=> L-Glutamate + D-Glucosamine 6-phosphate (R00768, EC 2.6.1.16). Catalysed by glutamine---fructose-6-phosphate transaminase (isomerizing): GYY_09255.
(2) D-Glucosamine 6-phosphate <=> alpha-D-Glucosamine 1-phosphate. alpha-D-Glucosamine 1-phosphate <=> D-Glucosamine 6-phosphate (R02060, EC 5.4.2.10). Catalysed by phosphoglucosamine mutase: GYY_06220.
(3) alpha-D-Glucosamine 1-phosphate <=> N-Acetyl-alpha-D-glucosamine 1-phosphate. Acetyl-CoA + alpha-D-Glucosamine 1-phosphate <=> CoA + N-Acetyl-alpha-D-glucosamine 1-phosphate (R05332, EC 2.3.1.157). Catalysed by UDP-N-acetylglucosamine diphosphorylase / glucose-1-phosphate thymidylyltransferase / UDP-N-acetylgalactosamine diphosphorylase / glucosamine-1-phosphate N-acetyltransferase / galactosamine-1-phosphate N-acetyltransferase: GYY_06215.
(4) N-Acetyl-alpha-D-glucosamine 1-phosphate <=> UDP-N-acetyl-alpha-D-glucosamine. UTP + N-Acetyl-alpha-D-glucosamine 1-phosphate <=> Diphosphate + UDP-N-acetyl-alpha-D-glucosamine (R00416, EC 2.7.7.23). Catalysed by UDP-N-acetylglucosamine diphosphorylase / glucose-1-phosphate thymidylyltransferase / UDP-N-acetylgalactosamine diphosphorylase / glucosamine-1-phosphate N-acetyltransferase / galactosamine-1-phosphate N-acetyltransferase: GYY_06215.

Thiamine salvage pathway, HMP/HET => TMP (module M00899, complete in this genome)
(1) 5-(2-Hydroxyethyl)-4-methylthiazole <=> 4-Methyl-5-(2-phosphooxyethyl)thiazole. ATP + 5-(2-Hydroxyethyl)-4-methylthiazole <=> ADP + 4-Methyl-5-(2-phosphooxyethyl)thiazole (R04448, EC 2.7.1.50). Catalysed by hydroxyethylthiazole kinase: GYY_06540.
(2) New starting compound: 4-Amino-5-hydroxymethyl-2-methylpyrimidine <=> 4-Amino-2-methyl-5-(phosphooxymethyl)pyrimidine. ATP + 4-Amino-5-hydroxymethyl-2-methylpyrimidine <=> ADP + 4-Amino-2-methyl-5-(phosphooxymethyl)pyrimidine (R03471, EC 2.7.1.49). Catalysed by hydroxymethylpyrimidine kinase / phosphomethylpyrimidine kinase / thiamine-phosphate diphosphorylase: GYY_09050.
(3) 4-Amino-2-methyl-5-(phosphooxymethyl)pyrimidine <=> 4-Amino-5-hydroxymethyl-2-methylpyrimidine diphosphate. ATP + 4-Amino-2-methyl-5-(phosphooxymethyl)pyrimidine <=> ADP + 4-Amino-5-hydroxymethyl-2-methylpyrimidine diphosphate (R04509, EC 2.7.4.7). Catalysed by hydroxymethylpyrimidine kinase / phosphomethylpyrimidine kinase / thiamine-phosphate diphosphorylase: GYY_09050.
(4) 4-Amino-5-hydroxymethyl-2-methylpyrimidine diphosphate + 4-Methyl-5-(2-phosphooxyethyl)thiazole <=> Thiamin monophosphate. 4-Amino-5-hydroxymethyl-2-methylpyrimidine diphosphate + 4-Methyl-5-(2-phosphooxyethyl)thiazole <=> Diphosphate + Thiamin monophosphate (R03223, EC 2.5.1.3). Catalysed by thiamine-phosphate pyrophosphorylase: thiE (GYY_06545); hydroxymethylpyrimidine kinase / phosphomethylpyrimidine kinase / thiamine-phosphate diphosphorylase: GYY_09050.

C10-C20 isoprenoid biosynthesis, bacteria (module M00364, complete in this genome)
(1) Dimethylallyl diphosphate + Isopentenyl diphosphate <=> Geranyl diphosphate. Dimethylallyl diphosphate + Isopentenyl diphosphate <=> Diphosphate + Geranyl diphosphate (R01658, EC 2.5.1.1). Catalysed by geranylgeranyl diphosphate synthase, type I: GYY_00230.
(2) Geranyl diphosphate + Isopentenyl diphosphate <=> trans,trans-Farnesyl diphosphate. Geranyl diphosphate + Isopentenyl diphosphate <=> Diphosphate + trans,trans-Farnesyl diphosphate (R02003, EC 2.5.1.10). Catalysed by geranylgeranyl diphosphate synthase, type I: GYY_00230.
(3) trans,trans-Farnesyl diphosphate + Isopentenyl diphosphate <=> Geranylgeranyl diphosphate. trans,trans-Farnesyl diphosphate + Isopentenyl diphosphate <=> Diphosphate + Geranylgeranyl diphosphate (R02061, EC 2.5.1.29). Catalysed by geranylgeranyl diphosphate synthase, type I: GYY_00230.

Acetyl-CoA pathway, CO2 => acetyl-CoA (module M00422, complete in this genome)
(1) CO2 <=> CO. CO + H2O + 2 Oxidized ferredoxin <=> CO2 + 2 Reduced ferredoxin + 2 H+ (R07157, EC 1.2.7.4). Catalysed by anaerobic carbon-monoxide dehydrogenase, CODH/ACS complex subunit alpha: GYY_05750; anaerobic carbon-monoxide dehydrogenase, CODH/ACS complex subunit epsilon: GYY_05745; anaerobic carbon-monoxide dehydrogenase iron sulfur subunit: GYY_08350, GYY_08355.
(2) CO <=> Acetyl-CoA. Reaction R09096 (GYY_05740, GYY_05730, GYY_05725), as in step 3 of module M00357. Alternatively: Acetyl-CoA + Tetrahydrosarcinapterin <=> CoA + 5-Methyl-H4SPT + CO (R10219). Catalysed by acetyl-CoA decarbonylase/synthase, CODH/ACS complex subunit beta: GYY_05740; acetyl-CoA decarbonylase/synthase, CODH/ACS complex subunit delta: GYY_05730; acetyl-CoA decarbonylase/synthase, CODH/ACS complex subunit gamma: GYY_05725.

Pentose phosphate pathway, archaea, fructose-6P => ribose-5P (module M00580, complete in this genome)
(1) D-Fructose 6-phosphate <=> D-arabino-Hex-3-ulose 6-phosphate. D-arabino-Hex-3-ulose 6-phosphate <=> D-Fructose 6-phosphate (R05339, EC 5.3.1.27). Catalysed by 3-hexulose-6-phosphate synthase / 6-phospho-3-hexuloisomerase: GYY_07185.
(2) D-arabino-Hex-3-ulose 6-phosphate <=> D-Ribulose 5-phosphate. D-Ribulose 5-phosphate + Formaldehyde <=> D-arabino-Hex-3-ulose 6-phosphate (R05338, EC 4.1.2.43). Catalysed by 3-hexulose-6-phosphate synthase / 6-phospho-3-hexuloisomerase: GYY_07185.
(3) D-Ribulose 5-phosphate <=> D-Ribose 5-phosphate. Reaction R01056 (GYY_06770), as in step 5 of module M00007.

Pyruvate oxidation, pyruvate => acetyl-CoA (module M00307, complete in this genome)
(1) Pyruvate + Thiamin diphosphate => 2-(alpha-Hydroxyethyl)thiamine diphosphate. Pyruvate + Thiamin diphosphate <=> 2-(alpha-Hydroxyethyl)thiamine diphosphate + CO2 (R00014, EC 2.2.1.6). Catalysed by acetolactate synthase I/II/III large subunit: GYY_00725, GYY_03210; acetolactate synthase I/III small subunit: ilvH.
(2) 2-(alpha-Hydroxyethyl)thiamine diphosphate + Enzyme N6-(lipoyl)lysine => [Dihydrolipoyllysine-residue acetyltransferase] S-acetyldihydrolipoyllysine + Thiamin diphosphate. Reaction R03270. No gene is listed for this step.
(3) [Dihydrolipoyllysine-residue acetyltransferase] S-acetyldihydrolipoyllysine => Acetyl-CoA + Enzyme N6-(dihydrolipoyl)lysine. Reaction R02569. No gene is listed for this step.
- Alternative to steps 1-3: Pyruvate <=> Acetyl-CoA. Pyruvate + CoA + NAD+ <=> Acetyl-CoA + CO2 + NADH + H+ (R00209, EC 1.2.1.104). Catalysed by dihydrolipoyl dehydrogenase: GYY_07485. Alternatively: Reaction R01196 (GYY_08365, GYY_08360, GYY_08370, GYY_08375, GYY_00015, GYY_01570, GYY_01565, GYY_07405), as in step 1 of module M00620.
(4) Enzyme N6-(dihydrolipoyl)lysine <=> Enzyme N6-(lipoyl)lysine. Enzyme N6-(dihydrolipoyl)lysine + NAD+ <=> Enzyme N6-(lipoyl)lysine + NADH + H+ (R07618, EC 1.8.1.4). Catalysed by dihydrolipoyl dehydrogenase: GYY_07485.

Arginine biosynthesis, ornithine => arginine (module M00844, complete in this genome)
(1) Carbamoyl phosphate + L-Ornithine <=> L-Citrulline. Carbamoyl phosphate + L-Ornithine <=> Orthophosphate + L-Citrulline (R01398, EC 2.1.3.3). Catalysed by ornithine carbamoyltransferase: GYY_03715.
(2) L-Citrulline + L-Aspartate <=> N-(L-Arginino)succinate. ATP + L-Citrulline + L-Aspartate <=> AMP + Diphosphate + N-(L-Arginino)succinate (R01954, EC 6.3.4.5). Catalysed by argininosuccinate synthase: GYY_00370.
(3) N-(L-Arginino)succinate <=> L-Arginine + Fumarate. N-(L-Arginino)succinate <=> Fumarate + L-Arginine (R01086, EC 4.3.2.1). Catalysed by argininosuccinate lyase: GYY_00070.

GDP-Man biosynthesis, Fru-6P => GDP-Man (module M01000, complete in this genome)
(1) D-Fructose 6-phosphate <=> D-Mannose 6-phosphate. D-Mannose 6-phosphate <=> D-Fructose 6-phosphate (R00772, EC 5.3.1.8). Catalysed by mannose-1-phosphate guanylyltransferase / mannose-6-phosphate isomerase: GYY_06230.
(2) D-Mannose 6-phosphate <=> D-Mannose 1-phosphate (R01818, EC 5.4.2.8). Catalysed by phosphomannomutase: GYY_07690.
(3) D-Mannose 1-phosphate <=> GDP-mannose. GTP + D-Mannose 1-phosphate <=> Diphosphate + GDP-mannose (R00885, EC 2.7.7.13). Catalysed by mannose-1-phosphate guanylyltransferase / mannose-6-phosphate isomerase: GYY_06230.

UDP-ManNAcA biosynthesis, UDP-GlcNAc => UDP-ManNAcA (module M01014, complete in this genome)
(1) UDP-N-acetyl-alpha-D-glucosamine <=> UDP-N-acetyl-D-mannosamine (R00420, EC 5.1.3.14). Catalysed by UDP-N-acetylglucosamine 2-epimerase (non-hydrolysing): GYY_02730.
(2) UDP-N-acetyl-D-mannosamine <=> UDP-N-acetyl-D-mannosaminouronate. UDP-N-acetyl-D-mannosamine + 2 NAD+ + H2O <=> UDP-N-acetyl-D-mannosaminouronate + 2 NADH + 2 H+ (R03317, EC 1.1.1.336). Catalysed by UDP-N-acetyl-D-mannosaminuronic acid dehydrogenase: GYY_02725.

2-Oxocarboxylic acid chain extension, 2-oxoglutarate => 2-oxoadipate => 2-oxopimelate => 2-oxosuberate (module M00608, partly present)
(1) 2-Oxoglutarate + Acetyl-CoA <=> (R)-2-Hydroxybutane-1,2,4-tricarboxylate. Acetyl-CoA + H2O + 2-Oxoglutarate <=> (R)-2-Hydroxybutane-1,2,4-tricarboxylate + CoA (R00271, EC 2.3.3.14). Catalysed by methanogen homocitrate synthase: aksA (GYY_00785).
(2) (R)-2-Hydroxybutane-1,2,4-tricarboxylate <=> (Z)-But-1-ene-1,2,4-tricarboxylate. (R)-2-Hydroxybutane-1,2,4-tricarboxylate <=> (Z)-But-1-ene-1,2,4-tricarboxylate + H2O (R03444, EC 4.2.1.114). Catalysed by methanogen homoaconitase large subunit: GYY_08235.
(3) (Z)-But-1-ene-1,2,4-tricarboxylate <=> Homoisocitrate. Homoisocitrate <=> (Z)-But-1-ene-1,2,4-tricarboxylate + H2O (R04371, EC 4.2.1.114). Catalysed by methanogen homoaconitase large subunit: GYY_08235.
- Alternative to steps 2-3: (R)-2-Hydroxybutane-1,2,4-tricarboxylate <=> Homoisocitrate (R09720, EC 4.2.1.114). Catalysed by methanogen homoaconitase large subunit: GYY_08235.
(4) Homoisocitrate <=> 2-Oxoadipate. Homoisocitrate + NAD+ <=> 2-Oxoadipate + CO2 + NADH + H+ (R01934, EC 1.1.1.87). Catalysed by methanogen homoisocitrate dehydrogenase: GYY_05110.
(5) 2-Oxoadipate + Acetyl-CoA <=> (R)-(Homo)2-citrate. 2-Oxoadipate + Acetyl-CoA + H2O <=> (R)-(Homo)2-citrate + CoA (R08331, EC 2.3.3.-). Catalysed by methanogen homocitrate synthase: aksA.
(6) (R)-(Homo)2-citrate <=> cis-(Homo)2-aconitate. (R)-(Homo)2-citrate <=> cis-(Homo)2-aconitate + H2O (R10392, EC 4.2.1.114). Catalysed by methanogen homoaconitase large subunit: GYY_08235.
(7) cis-(Homo)2-aconitate <=> (-)-threo-Iso(homo)2-citrate. cis-(Homo)2-aconitate + H2O <=> (-)-threo-Iso(homo)2-citrate (R10393, EC 4.2.1.114). Catalysed by methanogen homoaconitase large subunit: GYY_08235.
- Alternative to steps 6-7: (R)-(Homo)2-citrate <=> (-)-threo-Iso(homo)2-citrate (R10391, EC 4.2.1.114). Catalysed by methanogen homoaconitase large subunit: GYY_08235.
(8) (-)-threo-Iso(homo)2-citrate <=> 2-Oxopimelate. (-)-threo-Iso(homo)2-citrate + NAD+ <=> 2-Oxopimelate + CO2 + NADH + H+ (R08214, EC 1.1.1.-). Catalysed by methanogen homoisocitrate dehydrogenase: GYY_05110.
(9) 2-Oxopimelate + Acetyl-CoA <=> (R)-(Homo)3-citrate. 2-Oxopimelate + Acetyl-CoA + H2O <=> (R)-(Homo)3-citrate + CoA (R08332, EC 2.3.3.-). Catalysed by methanogen homocitrate synthase: aksA.
(10) (R)-(Homo)3-citrate <=> cis-(Homo)3-aconitate. (R)-(Homo)3-citrate <=> cis-(Homo)3-aconitate + H2O (R10395, EC 4.2.1.114). Catalysed by methanogen homoaconitase large subunit: GYY_08235.
(11) cis-(Homo)3-aconitate <=> (-)-threo-Iso(homo)3-citrate. cis-(Homo)3-aconitate + H2O <=> (-)-threo-Iso(homo)3-citrate (R10396, EC 4.2.1.114). Catalysed by methanogen homoaconitase large subunit: GYY_08235.
- Alternative to steps 10-11: (R)-(Homo)3-citrate <=> (-)-threo-Iso(homo)3-citrate (R10394, EC 4.2.1.114). Catalysed by methanogen homoaconitase large subunit: GYY_08235.
(12) (-)-threo-Iso(homo)3-citrate <=> 2-Oxosuberate. (-)-threo-Iso(homo)3-citrate + NAD+ <=> 2-Oxosuberate + CO2 + NADH + H+ (R08215, EC 1.1.1.-). Catalysed by methanogen homoisocitrate dehydrogenase: GYY_05110.

De novo purine biosynthesis, PRPP + glutamine => IMP (module M00048, partly present)
(1) 5-Phospho-alpha-D-ribose 1-diphosphate + L-Glutamine <=> 5-Phosphoribosylamine. 5-Phosphoribosylamine + Diphosphate + L-Glutamate <=> L-Glutamine + 5-Phospho-alpha-D-ribose 1-diphosphate + H2O (R01072, EC 2.4.2.14). Catalysed by amidophosphoribosyltransferase: GYY_06585.
(2) 5-Phosphoribosylamine <=> 5'-Phosphoribosylglycinamide. ATP + 5-Phosphoribosylamine + Glycine <=> ADP + Orthophosphate + 5'-Phosphoribosylglycinamide (R04144, EC 6.3.4.13). Catalysed by phosphoribosylamine---glycine ligase: GYY_02030.
(3) 5'-Phosphoribosylglycinamide <=> 5'-Phosphoribosyl-N-formylglycinamide. Formate + ATP + 5'-Phosphoribosylglycinamide <=> ADP + Orthophosphate + 5'-Phosphoribosyl-N-formylglycinamide (R06974, EC 6.3.1.21). Catalysed by phosphoribosylglycinamide formyltransferase 2: purT (GYY_00625).
(4) 5'-Phosphoribosyl-N-formylglycinamide <=> 2-(Formamido)-N1-(5'-phosphoribosyl)acetamidine. ATP + 5'-Phosphoribosyl-N-formylglycinamide + L-Glutamine + H2O <=> ADP + Orthophosphate + 2-(Formamido)-N1-(5'-phosphoribosyl)acetamidine + L-Glutamate (R04463, EC 6.3.5.3). Catalysed by phosphoribosylformylglycinamidine synthase subunit PurQ / glutaminase: GYY_00910; phosphoribosylformylglycinamidine synthase subunit PurSL: GYY_00915.
(5) 2-(Formamido)-N1-(5'-phosphoribosyl)acetamidine <=> Aminoimidazole ribotide. ATP + 2-(Formamido)-N1-(5'-phosphoribosyl)acetamidine <=> ADP + Orthophosphate + Aminoimidazole ribotide (R04208, EC 6.3.3.1). Catalysed by phosphoribosylformylglycinamidine cyclo-ligase: GYY_05120, GYY_07105.
(6) Aminoimidazole ribotide <=> 5-Carboxyamino-1-(5-phospho-D-ribosyl)imidazole. Reaction R07404. No gene is listed for this step.
(7) 5-Carboxyamino-1-(5-phospho-D-ribosyl)imidazole <=> 1-(5-Phospho-D-ribosyl)-5-amino-4-imidazolecarboxylate (R07405, EC 5.4.99.18). Catalysed by 5-(carboxyamino)imidazole ribonucleotide mutase: GYY_01445.
(8) 1-(5-Phospho-D-ribosyl)-5-amino-4-imidazolecarboxylate <=> 1-(5'-Phosphoribosyl)-5-amino-4-(N-succinocarboxamide)-imidazole. ATP + 1-(5-Phospho-D-ribosyl)-5-amino-4-imidazolecarboxylate + L-Aspartate <=> ADP + Orthophosphate + 1-(5'-Phosphoribosyl)-5-amino-4-(N-succinocarboxamide)-imidazole (R04591, EC 6.3.2.6). Catalysed by phosphoribosylaminoimidazole-succinocarboxamide synthase: GYY_03780.
(9) 1-(5'-Phosphoribosyl)-5-amino-4-(N-succinocarboxamide)-imidazole <=> 1-(5'-Phosphoribosyl)-5-amino-4-imidazolecarboxamide. 1-(5'-Phosphoribosyl)-5-amino-4-(N-succinocarboxamide)-imidazole <=> Fumarate + 1-(5'-Phosphoribosyl)-5-amino-4-imidazolecarboxamide (R04559, EC 4.3.2.2). Catalysed by adenylosuccinate lyase: GYY_05680.
(10) 1-(5'-Phosphoribosyl)-5-amino-4-imidazolecarboxamide <=> 1-(5'-Phosphoribosyl)-5-formamido-4-imidazolecarboxamide. Formate + ATP + 1-(5'-Phosphoribosyl)-5-amino-4-imidazolecarboxamide <=> ADP + Orthophosphate + 1-(5'-Phosphoribosyl)-5-formamido-4-imidazolecarboxamide (R06975, EC 6.3.4.23). Catalysed by 5-formaminoimidazole-4-carboxamide-1-(beta)-D-ribofuranosyl 5'-monophosphate synthetase: purP (GYY_07695).
(11) 1-(5'-Phosphoribosyl)-5-formamido-4-imidazolecarboxamide <=> IMP. IMP + H2O <=> 1-(5'-Phosphoribosyl)-5-formamido-4-imidazolecarboxamide (R01127, EC 3.5.4.10). Catalysed by IMP cyclohydrolase: GYY_07375.

Histidine biosynthesis, PRPP => histidine (module M00026, partly present)
(1) 5-Phospho-alpha-D-ribose 1-diphosphate <=> 1-(5-Phospho-D-ribosyl)-ATP. 1-(5-Phospho-D-ribosyl)-ATP + Diphosphate <=> ATP + 5-Phospho-alpha-D-ribose 1-diphosphate (R01071, EC 2.4.2.17). Catalysed by ATP phosphoribosyltransferase: hisG (GYY_05455).
(2) 1-(5-Phospho-D-ribosyl)-ATP <=> Phosphoribosyl-AMP. 1-(5-Phospho-D-ribosyl)-ATP + H2O <=> Phosphoribosyl-AMP + Diphosphate (R04035, EC 3.6.1.31). Catalysed by phosphoribosyl-ATP pyrophosphohydrolase: hisE (GYY_00260).
(3) Phosphoribosyl-AMP <=> 5-(5-Phospho-D-ribosylaminoformimino)-1-(5-phosphoribosyl)-imidazole-4-carboxamide. Phosphoribosyl-AMP + H2O <=> 5-(5-Phospho-D-ribosylaminoformimino)-1-(5-phosphoribosyl)-imidazole-4-carboxamide (R04037, EC 3.5.4.19). Catalysed by phosphoribosyl-AMP cyclohydrolase: hisI (GYY_01435).
(4) 5-(5-Phospho-D-ribosylaminoformimino)-1-(5-phosphoribosyl)-imidazole-4-carboxamide <=> N-(5'-Phospho-D-1'-ribulosylformimino)-5-amino-1-(5''-phospho-D-ribosyl)-4-imidazolecarboxamide (R04640, EC 5.3.1.16). Catalysed by phosphoribosylformimino-5-aminoimidazole carboxamide ribotide isomerase: GYY_02155, GYY_09310.
(5) N-(5'-Phospho-D-1'-ribulosylformimino)-5-amino-1-(5''-phospho-D-ribosyl)-4-imidazolecarboxamide <=> D-erythro-1-(Imidazol-4-yl)glycerol 3-phosphate. N-(5'-Phospho-D-1'-ribulosylformimino)-5-amino-1-(5''-phospho-D-ribosyl)-4-imidazolecarboxamide + L-Glutamine <=> D-erythro-1-(Imidazol-4-yl)glycerol 3-phosphate + 1-(5'-Phosphoribosyl)-5-amino-4-imidazolecarboxamide + L-Glutamate (R04558, EC 4.3.2.10). Catalysed by imidazole glycerol-phosphate synthase subunit HisF: GYY_09485; imidazole glycerol-phosphate synthase subunit HisH: hisH (GYY_01305).
(6) D-erythro-1-(Imidazol-4-yl)glycerol 3-phosphate <=> 3-(Imidazol-4-yl)-2-oxopropyl phosphate. D-erythro-1-(Imidazol-4-yl)glycerol 3-phosphate <=> 3-(Imidazol-4-yl)-2-oxopropyl phosphate + H2O (R03457, EC 4.2.1.19). Catalysed by imidazoleglycerol-phosphate dehydratase: hisB (GYY_03740).
(7) 3-(Imidazol-4-yl)-2-oxopropyl phosphate <=> L-Histidinol phosphate. L-Histidinol phosphate + 2-Oxoglutarate <=> 3-(Imidazol-4-yl)-2-oxopropyl phosphate + L-Glutamate (R03243, EC 2.6.1.9). Catalysed by histidinol-phosphate aminotransferase: GYY_06910.
(8) L-Histidinol phosphate <=> L-Histidinol. Reaction R03013. No gene is listed for this step.
(9) L-Histidinol <=> L-Histidinal. L-Histidinol + NAD+ <=> L-Histidinal + NADH + H+ (R03012, EC 1.1.1.23). Catalysed by histidinol dehydrogenase: hisD (GYY_05665).
(10) L-Histidinal <=> L-Histidine. L-Histidinal + H2O + NAD+ <=> L-Histidine + NADH + H+ (R01163, EC 1.1.1.23). Catalysed by histidinol dehydrogenase: hisD.

Lysine biosynthesis, succinyl-DAP pathway, aspartate => lysine (module M00016, partly present)
(1) L-Aspartate <=> 4-Phospho-L-aspartate. Reaction R00480 (GYY_05915), as in step 1 of module M00527.
(2) 4-Phospho-L-aspartate <=> L-Aspartate 4-semialdehyde. Reaction R02291 (GYY_07785), as in step 2 of module M00527.
(3) L-Aspartate 4-semialdehyde <=> (2S,4S)-4-Hydroxy-2,3,4,5-tetrahydrodipicolinate. Reaction R10147 (GYY_03600), as in step 3 of module M00527.
(4) (2S,4S)-4-Hydroxy-2,3,4,5-tetrahydrodipicolinate <=> 2,3,4,5-Tetrahydrodipicolinate. Reaction R04198 (GYY_05335), as in step 4 of module M00527. Alternatively: Reaction R04199 (GYY_05335), as in step 4 of module M00527.
(5) 2,3,4,5-Tetrahydrodipicolinate <=> N-Succinyl-2-L-amino-6-oxoheptanedioate. Reaction R04365. No gene is listed for this step.
(6) N-Succinyl-2-L-amino-6-oxoheptanedioate <=> N-Succinyl-LL-2,6-diaminoheptanedioate. N-Succinyl-LL-2,6-diaminoheptanedioate + 2-Oxoglutarate <=> N-Succinyl-2-L-amino-6-oxoheptanedioate + L-Glutamate (R04475, EC 2.6.1.17). Catalysed by acetylornithine/N-succinyldiaminopimelate aminotransferase: GYY_06330.
(7) N-Succinyl-LL-2,6-diaminoheptanedioate <=> LL-2,6-Diaminoheptanedioate. N-Succinyl-LL-2,6-diaminoheptanedioate + H2O <=> Succinate + LL-2,6-Diaminoheptanedioate (R02734, EC 3.5.1.18). Catalysed by succinyl-diaminopimelate desuccinylase: GYY_07820.
(8) LL-2,6-Diaminoheptanedioate <=> meso-2,6-Diaminoheptanedioate. Reaction R02735 (dapF), as in step 6 of module M00527.
(9) meso-2,6-Diaminoheptanedioate <=> L-Lysine. Reaction R00451 (GYY_06830), as in step 7 of module M00527.

Reductive citrate cycle (Arnon-Buchanan cycle) (module M00173, partly present)
(1) Acetyl-CoA <=> Pyruvate. Reaction R01196 (GYY_08365, GYY_08360, GYY_08370, GYY_08375, GYY_00015, GYY_01570, GYY_01565, GYY_07405), as in step 1 of module M00620.
(2) Pyruvate <=> Phosphoenolpyruvate. ATP + Pyruvate + H2O <=> AMP + Phosphoenolpyruvate + Orthophosphate (R00199, EC 2.7.9.2). Catalysed by pyruvate, water dikinase: GYY_06290.
(3) Phosphoenolpyruvate <=> Oxaloacetate. Reaction R00345. No gene is listed for this step.
- Alternative to steps 2-3: Pyruvate <=> Oxaloacetate. Reaction R00344 (GYY_01750, GYY_01745), as in step 2 of module M00620.
(4) Oxaloacetate <=> (S)-Malate. Reaction R00342 (GYY_03235), as in step 3 of module M00620.
(5) (S)-Malate <=> Fumarate. Reaction R01082 (GYY_00660, GYY_08585), as in step 4 of module M00620.
(6) Fumarate <=> Succinate. Quinone + Succinate <=> Hydroquinone + Fumarate (R02164, EC 1.3.5.1). Catalysed by succinate dehydrogenase flavoprotein subunit: sdhA.
(7) Succinate <=> Succinyl-CoA. Reaction R00405 (GYY_05600, GYY_06350), as in step 6 of module M00620.
(8) Succinyl-CoA <=> 2-Oxoglutarate. Reaction R01197 (GYY_00015, GYY_01570, GYY_01565, GYY_07405, GYY_09295, GYY_07400), as in step 7 of module M00620.
(9) 2-Oxoglutarate <=> Isocitrate. Reaction R00267. No gene is listed for this step.
(10) Isocitrate <=> cis-Aconitate. Reaction R01900. No gene is listed for this step.
(11) cis-Aconitate <=> Citrate. Reaction R01325. No gene is listed for this step.
(12) Citrate <=> (3S)-Citryl-CoA. Reaction R01322. No gene is listed for this step.
(13) (3S)-Citryl-CoA <=> Oxaloacetate + Acetyl-CoA. Reaction R00354. No gene is listed for this step.

Cobalamin biosynthesis, aerobic, uroporphyrinogen III => precorrin 2 => cobyrinate a,c-diamide (module M00925, partly present)
(1) Uroporphyrinogen III <=> Precorrin 2. Reaction R03194 (GYY_05655), as in step 1 of module M00924.
(2) Precorrin 2 <=> Precorrin 3A. S-Adenosyl-L-methionine + Precorrin 2 <=> S-Adenosyl-L-homocysteine + Precorrin 3A + H+ (R03948, EC 2.1.1.130). Catalysed by precorrin-2/cobalt-factor-2 C20-methyltransferase: GYY_01645.
(3) Precorrin 3A <=> Precorrin 3B. Reaction R05217. No gene is listed for this step.
(4) Precorrin 3B <=> Precorrin 4. S-Adenosyl-L-methionine + Precorrin 3B <=> S-Adenosyl-L-homocysteine + Precorrin 4 (R05180, EC 2.1.1.131). Catalysed by precorrin-3B C17-methyltransferase / cobalt-factor III methyltransferase: GYY_05485.
(5) Precorrin 4 <=> Precorrin 5. S-Adenosyl-L-methionine + Precorrin 4 <=> S-Adenosyl-L-homocysteine + Precorrin 5 (R05181, EC 2.1.1.133). Catalysed by precorrin-4/cobalt-precorrin-4 C11-methyltransferase: GYY_09165.
(6) Precorrin 5 <=> Precorrin 6X. Reaction R05219. No gene is listed for this step.
(7) Precorrin 6X <=> Precorrin 6Y. Precorrin 6Y + NADP+ <=> Precorrin 6X + NADPH + H+ (R05150, EC 1.3.1.54). Catalysed by precorrin-6A/cobalt-precorrin-6A reductase: GYY_03480.
(8) Precorrin 6Y <=> Precorrin 8X. Reaction R05149. No gene is listed for this step.
(9) Precorrin 8X <=> Hydrogenobyrinate (R05177, EC 5.4.99.61). Catalysed by precorrin-8X/cobalt-precorrin-8 methylmutase: cbiC.
(10) Hydrogenobyrinate <=> Hydrogenobyrinate a,c diamide. Hydrogenobyrinate + 2 L-Glutamine + 2 ATP + 2 H2O <=> Hydrogenobyrinate a,c diamide + 2 Orthophosphate + 2 L-Glutamate + 2 ADP (R05224, EC 6.3.5.9). Catalysed by cobyrinic acid a,c-diamide synthase: GYY_08225.
